A KEGG organism pathway
Organism: Alteromonas sp. RKMC-009 (Prokaryotes > Bacteria > other Gammaproteobacteria > Alteromonas)
The steps and any description are KEGG's general ones. This genome's genes are matched to them by orthology.

## Reaction sequence 1
1. D-Glucose 1-phosphate => dTDP-glucose. dTTP + D-Glucose 1-phosphate <=> Diphosphate + dTDP-glucose (R02328, EC 2.7.7.24). Catalysed by glucose-1-phosphate thymidylyltransferase: DS731_02715.
2. dTDP-glucose => dTDP-4-oxo-6-deoxy-D-glucose. dTDP-glucose <=> dTDP-4-oxo-6-deoxy-D-glucose + H2O (R06513, EC 4.2.1.46). Catalysed by dTDP-glucose 4,6-dehydratase: DS731_06465, rfbB (DS731_02730).
3. dTDP-4-oxo-6-deoxy-D-glucose <=> dTDP-4-dehydro-beta-L-rhamnose (R06514, EC 5.1.3.13). Catalysed by dTDP-4-dehydrorhamnose 3,5-epimerase: rfbC (DS731_02720).
4. dTDP-4-dehydro-beta-L-rhamnose => dTDP-L-rhamnose. dTDP-L-rhamnose + NADP+ <=> dTDP-4-dehydro-beta-L-rhamnose + NADPH + H+ (R02777, EC 1.1.1.133). Catalysed by dTDP-4-dehydrorhamnose reductase: rfbD (DS731_02725).

## Further reactions
D-Glucose 1-phosphate <=> D-Glucose 6-phosphate (R08639, EC 5.4.2.2). Catalysed by phosphoglucomutase: DS731_13105.
1D-myo-Inositol 3-phosphate => myo-Inositol. 1D-myo-Inositol 3-phosphate + H2O <=> myo-Inositol + Orthophosphate (R01187, EC 3.1.3.25). Catalysed by myo-inositol-1(or 4)-monophosphatase: suhB (DS731_14715).
D-Glucose => D-Glucose 6-phosphate. ATP + D-Glucose <=> ADP + D-Glucose 6-phosphate (R00299, EC 2.7.1.2). Catalysed by glucokinase: DS731_09570.

Name of this pathway: Streptomycin biosynthesis - Alteromonas sp. RKMC-009
KEGG pathway alr00521
Class: Metabolism > Biosynthesis of other secondary metabolites

Streptomycin is an aminocyclitol-aminoglycoside antibiotic produced by Streptomyces griseus. Streptomycin consists of aminocyclitol (streptidine), 6-deoxyhexose (streptose), and N-methyl-L-glucosamine moieties, which are formed by independent biosynthetic pathways. All of the moieties are derived from D-glucose. The streptidine moiety is synthesized via myo-inositol, which is then oxidized at C-1 and transaminated to give scyllo-inosamine. After phosphorylation, the compound is transamidinated by arginine. The same procedure is repeated at the C-3 position. The streptose moiety is made from D-glucose via a dTDP-glucose pathway. The exact biosynthetic route for the N-methyl-L-glucosamine moiety is unknown, though the biosynthetic gene cluster have been proposed.

## Modules complete in this genome
dTDP-L-Rha biosynthesis, Glc-1P => dTDP-L-Rha (M00793)
